Purine metabolism in Limosilactobacillus oris
Subsystem of Lactobacillus oris PB013-T2-3 (Tjmoutinho/Lactobacillus), a genome-scale metabolic model of Limosilactobacillus oris. It holds 51 reactions and 41 genes.
The model file names no subsystems; reactions are grouped by the subsystem or pathway that their identifiers have in BiGG, VMH, KEGG or MetaCyc, so a group may be only a fragment of its pathway.

- H2O + ATP => ADP + Phosphate + H+ in the cytosol. ATP phosphohydrolase (protein-secreting) (EC 3.6.1.15, 3.6.1.3, 3.6.1.5), encoded by 908339_._3_._peg_._1073 or 908339_._3_._peg_._1390.
- Phosphate + Inosine <=> HYXN + Ribose 1-phosphate in the cytosol. inosine:phosphate alpha-D-ribosyltransferase (EC 2.4.2.1, 2.4.2.15), encoded by 908339_._3_._peg_._379.
- PRPP + HYXN => PPi + H+ + IMP in the cytosol. IMP:diphosphate phospho-D-ribosyltransferase (EC 2.4.2.8), encoded by 908339_._3_._peg_._1227 or 908339_._3_._peg_._1523.
- GTP + L-Aspartate + IMP => Phosphate + GDP + 2 H+ + Adenylosuccinate in the cytosol. IMP:L-aspartate ligase (GDP-forming) (EC 6.3.4.4), encoded by 908339_._3_._peg_._406.
- Adenylosuccinate <=> AMP + Fumarate in the cytosol. N6-(1,2-dicarboxyethyl)AMP AMP-lyase (fumarate-forming) (EC 4.3.2.2), encoded by 908339_._3_._peg_._1024 or 908339_._3_._peg_._1024.
- SAICAR <=> H+ + Fumarate + AICAR in the cytosol. 1-(5'-Phosphoribosyl)-5-amino-4-(N-succinocarboxamide)-imidazole AMP-lyase (EC 4.3.2.2), encoded by 908339_._3_._peg_._1024 or 908339_._3_._peg_._1024.
- 10-Formyltetrahydrofolate + AICAR <=> Tetrahydrofolate + FAICAR in the cytosol. 10-Formyltetrahydrofolate:5'-phosphoribosyl-5-amino-4-imidazolecarboxamide formyltransferase (EC 2.1.2.3), encoded by 908339_._3_._peg_._1014 and 908339_._3_._peg_._1014.
- 10-Formyltetrahydrofolate + GAR <=> H+ + Tetrahydrofolate + N-Formyl-GAR in the cytosol. 10-Formyltetrahydrofolate:5'-phosphoribosylglycinamide formyltransferase (EC 2.1.2.2), encoded by 908339_._3_._peg_._1015 or 908339_._3_._peg_._1015.
- H2O + ATP + L-Glutamine + N-Formyl-GAR => ADP + Phosphate + L-Glutamate + H+ + 5'-Phosphoribosylformylglycinamidine in the cytosol. 5'-Phosphoribosylformylglycinamide:L-glutamine amido-ligase (ADP-forming) (EC 6.3.5.3), encoded by 908339_._3_._peg_._1018 and 908339_._3_._peg_._1019 and 908339_._3_._peg_._1020.
- ATP + 5'-Phosphoribosylformylglycinamidine <=> ADP + Phosphate + H+ + AIR in the cytosol. 2-(Formamido)-N1-(5-phosphoribosyl)acetamidine cyclo-ligase (ADP-forming) (EC 6.3.3.1), encoded by 908339_._3_._peg_._1016 or 908339_._3_._peg_._1016.
- H2O + IMP <=> FAICAR in the cytosol. IMP 1,2-hydrolase (decyclizing) (EC 2.1.2.3, 3.5.4.10), encoded by 908339_._3_._peg_._1014 and 908339_._3_._peg_._1014.
- H2O + NAD + IMP <=> NADH + H+ + XMP in the cytosol. IMP:NAD+ oxidoreductase (EC 1.1.1.205), encoded by 908339_._3_._peg_._377.
- ATP + NH3 + XMP => PPi + AMP + 3 H+ + GMP in the cytosol. Xanthosine-5'-phosphate:ammonia ligase (AMP-forming) (EC 6.3.4.1, 6.3.5.2), no gene assigned.
- NADPH + 2 H+ + GMP => NADP + NH3 + IMP in the cytosol. inosine-5'-phosphate:NADP+ oxidoreductase (aminating) (EC 1.6.6.8, 1.7.1.7), encoded by 908339_._3_._peg_._407.
- ATP + H+ + GMP <=> ADP + GDP in the cytosol. ATP:GMP phosphotransferase (EC 2.7.4.8), encoded by (908339_._3_._peg_._1059 or 908339_._3_._peg_._1370) or (908339_._3_._peg_._1059 or 908339_._3_._peg_._1370).
- H2O + Inosine <=> D-Ribose + HYXN in the cytosol. Inosine ribohydrolase (EC 3.2.2.1, 3.2.2.2, 3.2.2.8), encoded by 908339_._3_._peg_._1498 or 908339_._3_._peg_._806.
- H2O + Adenosine <=> D-Ribose + Adenine in the cytosol. Adenosine ribohydrolase (EC 3.2.2.1, 3.2.2.7, 3.2.2.8), encoded by 908339_._3_._peg_._1498 or 908339_._3_._peg_._806.
- H2O + Xanthosine <=> D-Ribose + XAN in the cytosol. Xanthosine ribohydrolase (EC 3.2.2.1, 3.2.2.8), encoded by 908339_._3_._peg_._1498 or 908339_._3_._peg_._806.
- H2O + Guanosine <=> D-Ribose + Guanine in the cytosol. Guanosine ribohydrolase (EC 3.2.2.1, 3.2.2.8), encoded by 908339_._3_._peg_._1498 or 908339_._3_._peg_._806.
- Phosphate + Guanosine <=> Guanine + Ribose 1-phosphate in the cytosol. guanosine:phosphate alpha-D-ribosyltransferase (EC 2.4.2.1, 2.4.2.15), encoded by 908339_._3_._peg_._379.
- PRPP + Guanine => PPi + H+ + GMP in the cytosol. GMP:diphosphate 5-phospho-alpha-D-ribosyltransferase (EC 2.4.2.22, 2.4.2.7, 2.4.2.8), encoded by 908339_._3_._peg_._1227 or 908339_._3_._peg_._1523.
- Phosphate + Deoxyguanosine <=> Guanine + deoxyribose-1-phosphate in the cytosol. Deoxyguanosine:orthophosphate ribosyltransferase (EC 2.4.2.1, 2.4.2.4), encoded by 908339_._3_._peg_._379.
- Phosphate + Deoxyadenosine <=> Adenine + deoxyribose-1-phosphate in the cytosol. Deoxyadenosine:orthophosphate ribosyltransferase (EC 2.4.2.1), encoded by 908339_._3_._peg_._379.
- PRPP + Adenine => PPi + AMP + H+ in the cytosol. AMP:diphosphate phospho-D-ribosyltransferase (EC 2.4.2.7, 2.4.2.8), encoded by 908339_._3_._peg_._1753 or 908339_._3_._peg_._455.
- Phosphate + Adenosine <=> Adenine + Ribose 1-phosphate in the cytosol. Adenosine:phosphate alpha-D-ribosyltransferase (EC 2.4.2.1), encoded by 908339_._3_._peg_._379.
- Phosphate + Urate-3-ribonucleoside <=> Urate + Ribose 1-phosphate in the cytosol. urate-3-ribonucleoside:phosphate D-ribosyltransferase (EC 2.4.2.16), encoded by 908339_._3_._peg_._380.
- Phosphate + Xanthosine <=> XAN + Ribose 1-phosphate in the cytosol. Xanthosine:orthophosphate ribosyltransferase (EC 2.4.2.-, 2.4.2.1), encoded by 908339_._3_._peg_._379.
- PRPP + XAN => PPi + H+ + XMP in the cytosol. XMP:pyrophosphate phosphoribosyltransferase (EC 2.4.2.22, 2.4.2.8), encoded by (908339_._3_._peg_._1227 or 908339_._3_._peg_._1523) or 908339_._3_._peg_._1844.
- Phosphate + Deoxyinosine <=> HYXN + deoxyribose-1-phosphate in the cytosol. Deoxyinosine:orthophosphate ribosyltransferase (EC 2.4.2.1, 2.4.2.4), encoded by 908339_._3_._peg_._379.
- H2O + Guanosine 3',5'-bis(diphosphate) => PPi + GDP in the cytosol. guanosine-3',5'-bis(diphosphate) 3'-diphosphohydrolase (EC 3.1.7.2), encoded by 908339_._3_._peg_._1947.
- ATP + AMP + H+ <=> 2 ADP in the cytosol. ATP:AMP phosphotransferase (EC 2.7.4.3), encoded by 908339_._3_._peg_._1859.
- GTP + trdrd => H2O + dGTP + trdox in the cytosol. 2'-Deoxyguanosine 5'-triphosphate:oxydized-thioredoxin 2'-oxidoreductase (EC 1.17.4.2), encoded by 908339_._3_._peg_._1557.
- ATP + dGDP <=> ADP + dGTP in the cytosol. ATP:dGDP phosphotransferase (EC 2.7.4.6), encoded by 908339_._3_._peg_._1389.
- ATP + Deoxyguanosine <=> ADP + H+ + dGMP in the cytosol. ATP:deoxyguanosine 5'-phosphotransferase (EC 2.7.1.113), encoded by ((908339_._3_._peg_._1796 or 908339_._3_._peg_._332) and (908339_._3_._peg_._1796 or 908339_._3_._peg_._332)) or (908339_._3_._peg_._1796 or 908339_._3_._peg_._332).
- ATP + H+ + dGMP <=> ADP + dGDP in the cytosol. ATP:(d)GMP phosphotransferase (EC 2.7.4.12, 2.7.4.8), encoded by (908339_._3_._peg_._1059 or 908339_._3_._peg_._1370) or (908339_._3_._peg_._1059 or 908339_._3_._peg_._1370).
- H2O + L-Glutamine + PRPP => PPi + L-Glutamate + H+ + 5-Phosphoribosylamine in the cytosol. 5-phosphoribosylamine:diphosphate phospho-alpha-D-ribosyltransferase (glutamate-amidating) (EC 2.4.2.14), encoded by 908339_._3_._peg_._1017.
- ATP + Glycine + 5-Phosphoribosylamine => ADP + Phosphate + H+ + GAR in the cytosol. 5-Phospho-D-ribosylamine:glycine ligase (ADP-forming) (EC 6.3.4.13), encoded by 908339_._3_._peg_._1013.
- ATP + GDP <=> ADP + GTP in the cytosol. ATP:GDP phosphotransferase (EC 2.7.4.6), encoded by 908339_._3_._peg_._1389.
- ATP + L-Aspartate + 5'-Phosphoribosyl-4-carboxy-5-aminoimidazole => ADP + Phosphate + H+ + SAICAR in the cytosol. 1-(5-Phosphoribosyl)-5-amino-4-carboxyimidazole:L-aspartate ligase (ADP-forming) (EC 6.3.2.6), encoded by 908339_._3_._peg_._1021 or 908339_._3_._peg_._1016.
- ATP + IDP <=> ADP + ITP in the cytosol. ATP:IDP phosphotransferase (EC 2.7.4.6), encoded by 908339_._3_._peg_._1389.
- H2O + ADPribose => AMP + 2 H+ + ribose-5-phosphate in the cytosol. ADPribose ribophosphohydrolase (EC 3.6.1.-, 3.6.1.13, 3.6.1.21), encoded by 908339_._3_._peg_._526 or 908339_._3_._peg_._915.
- ATP + Deoxyadenosine <=> ADP + H+ + dAMP in the cytosol. ATP:deoxyadenosine 5'-phosphotransferase (EC 2.7.1.76), encoded by (908339_._3_._peg_._1796 or 908339_._3_._peg_._332) and (908339_._3_._peg_._1796 or 908339_._3_._peg_._332).
- ATP + H+ + dAMP <=> ADP + dADP in the cytosol. ATP:dAMP phosphotransferase (EC 2.7.4.11, 2.7.4.3), encoded by 908339_._3_._peg_._1859.
- ATP + dADP <=> ADP + dATP in the cytosol. ATP:dADP phosphotransferase (EC 2.7.4.6), encoded by 908339_._3_._peg_._1389.
- ADP + trdrd => H2O + dADP + trdox in the cytosol. 2'-Deoxyadenosine 5'-diphosphate:oxidized-thioredoxin 2'-oxidoreductase (EC 1.17.4.1), encoded by 908339_._3_._peg_._1094 and 908339_._3_._peg_._1095 and 908339_._3_._peg_._1693.
- ATP + GTP <=> AMP + 2 H+ + Guanosine 5'-triphosphate,3'-diphosphate in the cytosol. ATP:GTP 3'-diphosphotransferase (EC 2.7.6.5), encoded by 908339_._3_._peg_._1947 or (908339_._3_._peg_._1237 or 908339_._3_._peg_._1560).
- ATP + Adenosine <=> ADP + AMP + H+ in the cytosol. ATP:adenosine 5'-phosphotransferase (EC 2.7.1.20, 2.7.1.74), encoded by 908339_._3_._peg_._175.
- GDP + trdrd => H2O + dGDP + trdox in the cytosol. 2'-Deoxyguanosine 5'-diphosphate:oxidized-thioredoxin 2'-oxidoreductase (EC 1.17.4.1), encoded by 908339_._3_._peg_._1094 and 908339_._3_._peg_._1095 and 908339_._3_._peg_._1693.
- H2O + 5-Hydroxyisourate => H+ + 5-Hydroxy-2-oxo-4-ureido-2,5-dihydro-1H-imidazole-5-carboxylate in the cytosol. 5-Hydroxyisourate amidohydrolase (EC 3.5.2.17), encoded by 908339_._3_._peg_._1296.
- 5-Hydroxy-2-oxo-4-ureido-2,5-dihydro-1H-imidazole-5-carboxylate => CO2 + (R)-Allantoin in the cytosol. rxn04457, no gene assigned.
- ATP + trdrd => H2O + dATP + trdox in the cytosol. 2'-Deoxyadenosine 5'-triphosphate:oxydized-thioredoxin 2'-oxidoreductase (EC 1.17.4.2), encoded by 908339_._3_._peg_._1557.